draft (petemeng/metagenomics-best-practices): Transport, solvent extrusion
Organism: an organism or community that the file does not name
17 reactions and 12 genes.
The model file names no subsystems; reactions are grouped by the subsystem or pathway that their identifiers have in BiGG, VMH, KEGG or MetaCyc, so a group may be only a fragment of its pathway.

reaction | equation | compartment | EC | gene rule | PMID
Ampicilin  transport out via proton antiport TtgABC system  cytoplasmexternal | Ampicillin [cytosol] + H+ [periplasm] => Ampicillin [extracellular space] + H+ [cytosol] | several | - | (SGB_006__k141_10893_2 and SGB_006__k141_10893_3 and SGB_006__k141_10893_4) or (SGB_006__k141_47487_1 and SGB_006__k141_53783_1 and SGB_006__k141_53783_2) | -
Ampicilin  transport out via proton antiport TtgABC system  periplasmexternal | Ampicillin [periplasm] + H+ [periplasm] => Ampicillin [extracellular space] + H+ [cytosol] | several | - | (SGB_006__k141_10893_2 and SGB_006__k141_10893_3 and SGB_006__k141_10893_4) or (SGB_006__k141_47487_1 and SGB_006__k141_53783_1 and SGB_006__k141_53783_2) | -
Chloramphenicol extrusion | Chloramphenicol [cytosol] + H+ [periplasm] => Chloramphenicol [extracellular space] + H+ [cytosol] | several | - | (SGB_006__k141_10893_2 and SGB_006__k141_10893_3 and SGB_006__k141_10893_4) or (SGB_006__k141_47487_1 and SGB_006__k141_53783_1 and SGB_006__k141_53783_2) | -
Formaldehyde extrusion pump | Formaldehyde [cytosol] + H+ [periplasm] => Formaldehyde [extracellular space] + H+ [cytosol] | several | - | SGB_006__k141_29119_2 and SGB_006__k141_29119_4 | -
Formaldehyde extrusion  pp | Formaldehyde [cytosol] + H+ [periplasm] => Formaldehyde [periplasm] + H+ [cytosol] | several | - | SGB_006__k141_3271_3 | -
Indole 3 acetic acid export  periplasm | H+ [periplasm] + Indole 3 acetate [cytosol] => H+ [cytosol] + Indole 3 acetate [periplasm] | several | - | SGB_006__k141_21888_5 or SGB_006__k141_41072_1 | -
Indole transport out via proton antiport  cytosolexternal | H+ [periplasm] + Indole [cytosol] => H+ [cytosol] + Indole [extracellular space] | several | - | (SGB_006__k141_10893_2 and SGB_006__k141_10893_3 and SGB_006__k141_10893_4) or (SGB_006__k141_47487_1 and SGB_006__k141_53783_1 and SGB_006__k141_53783_2) | -
Indole transport out via proton antiport  periplasmexternal | H+ [periplasm] + Indole [periplasm] => H+ [cytosol] + Indole [extracellular space] | several | - | (SGB_006__k141_10893_2 and SGB_006__k141_10893_3 and SGB_006__k141_10893_4) or (SGB_006__k141_47487_1 and SGB_006__k141_53783_1 and SGB_006__k141_53783_2) | -
M xylene  transport out via proton antiport  cytosolexternal | H+ [periplasm] + M-Xylene [cytosol] => H+ [cytosol] + M-Xylene [extracellular space] | several | - | (SGB_006__k141_10893_2 and SGB_006__k141_10893_3 and SGB_006__k141_10893_4) or (SGB_006__k141_47487_1 and SGB_006__k141_53783_1 and SGB_006__k141_53783_2) | -
M xylene transport out via proton antiport  periplasmexternal | H+ [periplasm] + M-Xylene [periplasm] => H+ [cytosol] + M-Xylene [extracellular space] | several | - | (SGB_006__k141_10893_2 and SGB_006__k141_10893_3 and SGB_006__k141_10893_4) or (SGB_006__k141_47487_1 and SGB_006__k141_53783_1 and SGB_006__k141_53783_2) | -
P xylene  transport out via proton antiport  cytosolexternal | H+ [periplasm] + P-methyltoluene [cytosol] => H+ [cytosol] + P-methyltoluene [extracellular space] | several | - | (SGB_006__k141_10893_2 and SGB_006__k141_10893_3 and SGB_006__k141_10893_4) or (SGB_006__k141_47487_1 and SGB_006__k141_53783_1 and SGB_006__k141_53783_2) | -
P xylene transport out via proton antiport  periplasmexternal | H+ [periplasm] + P-methyltoluene [periplasm] => H+ [cytosol] + P-methyltoluene [extracellular space] | several | - | (SGB_006__k141_10893_2 and SGB_006__k141_10893_3 and SGB_006__k141_10893_4) or (SGB_006__k141_47487_1 and SGB_006__k141_53783_1 and SGB_006__k141_53783_2) | -
Toluene  transport out via proton antiport  cytosolexternal | H+ [periplasm] + Toluene [cytosol] => H+ [cytosol] + Toluene [extracellular space] | several | - | (SGB_006__k141_10893_2 and SGB_006__k141_10893_3 and SGB_006__k141_10893_4) or (SGB_006__k141_47487_1 and SGB_006__k141_53783_1 and SGB_006__k141_53783_2) | -
Toluene  transport out via proton antiport  cytosolperiplasm | H+ [periplasm] + Toluene [cytosol] => H+ [cytosol] + Toluene [periplasm] | several | - | SGB_006__k141_20900_1 | -
Toluene transport out via proton antiport  periplasmexternal | H+ [periplasm] + Toluene [periplasm] => H+ [cytosol] + Toluene [extracellular space] | several | - | (SGB_006__k141_10893_2 and SGB_006__k141_10893_3 and SGB_006__k141_10893_4) or (SGB_006__k141_47487_1 and SGB_006__k141_53783_1 and SGB_006__k141_53783_2) | -
Tetracycline transport via TtgABC  system | H+ [periplasm] + Tetracycline [cytosol] => H+ [cytosol] + Tetracycline [extracellular space] | several | - | (SGB_006__k141_10893_2 and SGB_006__k141_10893_3 and SGB_006__k141_10893_4) or (SGB_006__k141_47487_1 and SGB_006__k141_53783_1 and SGB_006__k141_53783_2) | -
Tetracycline Efflux  MSF | H+ [periplasm] + Tetracycline [cytosol] => H+ [cytosol] + Tetracycline [periplasm] | several | - | SGB_006__k141_20900_1 | -

Genes: SGB_006__k141_10893_2, SGB_006__k141_10893_3, SGB_006__k141_10893_4, SGB_006__k141_47487_1, SGB_006__k141_53783_1, SGB_006__k141_53783_2, SGB_006__k141_29119_2, SGB_006__k141_29119_4, SGB_006__k141_3271_3, SGB_006__k141_21888_5, SGB_006__k141_41072_1, SGB_006__k141_20900_1